Path2Models BMID000000141912: Terpenoid backbone biosynthesis
Organism: Chlorobaculum parvum (strain NCIB 8327)
18 reactions and 24 genes.
The model assigns no subsystems; reactions are grouped by the KEGG pathway of their KEGG reaction, so a group may be only a fragment of its pathway. Arrows are two-way because the pipeline did not curate directions.

- H(+) + pyruvate + D-glyceraldehyde 3-phosphate <=> CO(2) + 1-deoxy-D-xylulose 5-phosphate(2-) in the intracellular. 1-Deoxy-D-xylulose-5-phosphate pyruvate-lyase (carboxylating) (EC 2.2.1.7), encoded by Cpar_1696 or MetaCyc_GH95_1738_MONOMER.
- H(+) + NADPH + 1-deoxy-D-xylulose 5-phosphate(2-) <=> 2-C-methyl-D-erythritol 4-phosphate(2-) + NADP(+) in the intracellular. 1-Deoxy-D-xylulose-5-phosphate isomeroreductase (EC 1.1.1.267), encoded by Cpar_0071 or MetaCyc_GH95_72_MONOMER.
- H(+) + diphosphate(3-) + 4-CDP-2-C-methyl-D-erythritol(2-) <=> H(+) + 2-C-methyl-D-erythritol 4-phosphate(2-) + CTP(3-) in the intracellular. CTP: 2-C-Methyl-D-erythritol 4-phosphate cytidylyltransferase (EC 2.7.7.60), encoded by Cpar_1335 or MetaCyc_GH95_1372_MONOMER.
- Dimethylallyl diphosphate + H2O + NADP(+) <=> H(+) + NADPH + 1-hydroxy-2-methyl-2-(E)-butenyl 4-diphosphate in the intracellular. dimethyallyl diphosphate:NADP+ oxidoreductase (EC 1.17.1.2), encoded by Cpar_1751 or MetaCyc_GH95_1795_MONOMER.
- H(+) + 2-C-methyl-D-erythritol 2,4-cyclic diphosphate(2-) + 2 reduced ferredoxin <=> 2 oxidized ferredoxin + H2O + 1-hydroxy-2-methyl-2-(E)-butenyl 4-diphosphate in the intracellular. (E)-4-hydroxy-3-methylbut-2-en-1-yl-diphosphate:oxidized ferredoxin oxidoreductase (hydrating) (EC 1.17.7.1), encoded by Cpar_1891 or MetaCyc_GH95_1943_MONOMER.
- Dimethylallyl diphosphate + H2O + NAD(+) <=> H(+) + NADH(2-) + 1-hydroxy-2-methyl-2-(E)-butenyl 4-diphosphate in the intracellular. R08210 (EC 1.17.1.2), encoded by Cpar_1751.
- H2O + NADP(+) + Isopentenyl diphosphate <=> H(+) + NADPH + 1-hydroxy-2-methyl-2-(E)-butenyl 4-diphosphate in the intracellular. isopentenyl-diphosphate:NAD(P)+ oxidoreductase (EC 1.17.1.2), encoded by Cpar_1751 or MetaCyc_GH95_1795_MONOMER.
- H2O + NAD(+) + Isopentenyl diphosphate <=> H(+) + NADH(2-) + 1-hydroxy-2-methyl-2-(E)-butenyl 4-diphosphate in the intracellular. isopentenyl-diphosphate:NAD+ oxidoreductase (EC 1.17.1.2), encoded by Cpar_1751.
- H(+) + Geranylgeranyl diphosphate + 3 NADPH <=> 3 NADP(+) + Phytyl diphosphate in the intracellular. geranylgeranyl reductase (EC 1.3.1.83), encoded by Cpar_0021 or MetaCyc_GH95_21_MONOMER or MetaCyc_GH95_1234_MONOMER.
- H(+) + 4-CDP-2-C-methyl-D-erythritol 2-phosphate + ADP <=> 4-CDP-2-C-methyl-D-erythritol(2-) + ATP in the intracellular. ATP:4-(Cytidine 5'-diphospho)-2-C-methyl-D-erythritol 2-phosphotransferase (EC 2.7.1.148), encoded by Cpar_1582 or MetaCyc_GH95_1625_MONOMER.
- 4-CDP-2-C-methyl-D-erythritol 2-phosphate <=> 2-C-methyl-D-erythritol 2,4-cyclic diphosphate(2-) + CMP in the intracellular. 2-Phospho-4-(cytidine 5'-diphospho)-2-C-methyl-D-erythritol CMP-lyase (cyclizing) (EC 4.6.1.12), encoded by Cpar_1528 or MetaCyc_GH95_1571_MONOMER.
- Dimethylallyl diphosphate <=> Isopentenyl diphosphate in the intracellular. Isopentenyl-diphosphate delta3-delta2-isomerase (EC 5.3.3.2), encoded by Cpar_1777 or MetaCyc_GH95_1823_MONOMER.
- Dimethylallyl diphosphate + Isopentenyl diphosphate <=> Geranyl diphosphate + diphosphate(3-) in the intracellular. GPPSYN-RXN (EC 2.5.1.1, 2.5.1.10, 2.5.1.29), encoded by Cpar_1778.
- Geranyl diphosphate + Isopentenyl diphosphate <=> diphosphate(3-) + Farnesyl diphosphate in the intracellular. Geranyl-diphosphate:isopentenyl-diphosphate geranyltrans-transferase (EC 2.5.1.1, 2.5.1.10, 2.5.1.29), encoded by Cpar_1778.
- Farnesyl diphosphate + 8 Isopentenyl diphosphate <=> 8 diphosphate(3-) + Undecaprenyl diphosphate in the intracellular. (2E,6E)-farnesyl-diphosphate:isopentenyl-diphosphate cistransferase (adding 8 isopentenyl units) (EC 2.5.1.31), encoded by Cpar_1767 or MetaCyc_GH95_1811_MONOMER.
- Farnesyl diphosphate + Isopentenyl diphosphate <=> diphosphate(3-) + Geranylgeranyl diphosphate in the intracellular. trans,trans-Farnesyl-diphosphate:isopentenyl-diphosphate farnesyltranstransferase (EC 2.5.1.29), encoded by Cpar_1778.
- Farnesyl diphosphate + 5 Isopentenyl diphosphate <=> 5 diphosphate(3-) + all-trans-Octaprenyl diphosphate in the intracellular. (2E,6E)-farnesyl-diphosphate:isopentenyl-diphosphate farnesyltranstransferase (adding 5 isopentenyl units) (EC 2.5.1.90), encoded by Cpar_1146.
- H2O + S-Farnesyl protein <=> a peptide + Protein C-terminal S-farnesyl-L-cysteine in the intracellular. CAAX protease (EC 3.4.22.-, 3.4.24.84), encoded by Cpar_1600.

Genes: Cpar_1696, MetaCyc_GH95_1738_MONOMER, Cpar_0071, MetaCyc_GH95_72_MONOMER, Cpar_1335, MetaCyc_GH95_1372_MONOMER, Cpar_1582, MetaCyc_GH95_1625_MONOMER, Cpar_1528, MetaCyc_GH95_1571_MONOMER, Cpar_1891, MetaCyc_GH95_1943_MONOMER, Cpar_1751, MetaCyc_GH95_1795_MONOMER, Cpar_1777, MetaCyc_GH95_1823_MONOMER, Cpar_1778, Cpar_1767, MetaCyc_GH95_1811_MONOMER, Cpar_0021, MetaCyc_GH95_21_MONOMER, MetaCyc_GH95_1234_MONOMER, Cpar_1146, Cpar_1600